One subsystem of 699036.5 (emmamglass/PATHGENN), a genome-scale metabolic model of Clostridioides difficile CF5: 40 reactions.
The model file names no subsystems; reactions are grouped by the subsystem or pathway that their identifiers have in BiGG, VMH, KEGG or MetaCyc, so a group may be only a fragment of its pathway.

1. deoxycytidine transport via diffusion (extracellular to periplasm)
   Deoxycytidine [extracellular] ⇌ Deoxycytidine [cytosol]

2. Pantothenate transport via diffusion (extracellular to periplasm)
   PAN [extracellular] ⇌ PAN [cytosol]

3. Folate Transport (Plasma Membrane)
   Folate [extracellular] ⇌ Folate [cytosol]

4. Pyridoxine active transporter
   H2O [cytosol] + ATP [cytosol] + Pyridoxol [extracellular] → ADP [cytosol] + Phosphate [cytosol] + H+ [cytosol] + Pyridoxol [cytosol]

5. Cotransport of L-phenylalanine and H+
   2 L-Phenylalanine [extracellular] + 2 H+ [extracellular] ⇌ 2 L-Phenylalanine [cytosol] + 2 H+ [cytosol]

6. Light_rxn_2
   3 Phosphate [extracellular] + 3 ADP [cytosol] + 14 H+ [extracellular] ⇌ 3 H2O [cytosol] + 3 ATP [cytosol] + 11 H+ [cytosol]

7. Light_rxn_1
   2 NADPH [cytosol] + O2 [cytosol] + 14 H+ [cytosol] → 2 H2O [extracellular] + 2 NADP [cytosol] + 12 H+ [extracellular]

8. sodium proton antiporter (H:NA is 1.5) (periplasm)
   3 H+ [extracellular] + 2 Na+ [extracellular] ⇌ 3 H+ [cytosol] + 2 Na+ [cytosol]

9. Cotransport of L-methionine and H+
   2 L-Methionine [extracellular] + 2 H+ [extracellular] ⇌ 2 L-Methionine [cytosol] + 2 H+ [cytosol]

10. Riboflavin permease
   Riboflavin [extracellular] ⇌ Riboflavin [cytosol]

11. Mannose-6-phosphate transport via phosphate antiport (periplasm)
   D-mannose-6-phosphate [extracellular] + 2 Phosphate [extracellular] ⇌ 2 Phosphate [cytosol] + D-mannose-6-phosphate [cytosol]

12. MAN6P transport in/out via proton symport
   D-mannose-6-phosphate [extracellular] + H+ [extracellular] ⇌ H+ [cytosol] + D-mannose-6-phosphate [cytosol]

13. Rxnbwi-115367.Ce
   Co2+ [extracellular] + H2O [extracellular] + ATP [cytosol] ⇌ ADP [cytosol] + Phosphate [cytosol] + H+ [cytosol] + Co2+ [cytosol]

14. Monosaccharide-Transporting Atpase, EC 3.6.3.17
   Thyminose [extracellular] + H2O [extracellular] + ATP [cytosol] → ADP [cytosol] + Phosphate [cytosol] + H+ [cytosol] + Thyminose [cytosol]

15. Cotransport of L-histidine and H+
   2 L-Histidine [extracellular] + 2 H+ [extracellular] ⇌ 2 H+ [cytosol] + 2 L-Histidine [cytosol]

16. Cotransport of L-leucine and H+
   2 L-Leucine [extracellular] + 2 H+ [extracellular] ⇌ 2 L-Leucine [cytosol] + 2 H+ [cytosol]

17. Biotin ABC transporter
   BIOT [extracellular] + H2O [extracellular] + ATP [cytosol] → ADP [cytosol] + Phosphate [cytosol] + H+ [cytosol] + BIOT [cytosol]

18. Chloride/Proton Antiport
   2 Cl- [extracellular] + H+ [extracellular] ⇌ H+ [cytosol] + 2 Cl- [cytosol]

19. Mg2+-Importing Atpase, EC 3.6.3.2, 7.2.2.m
   Mg [extracellular] + H2O [extracellular] + ATP [cytosol] → ADP [cytosol] + Phosphate [cytosol] + H+ [cytosol] + Mg [cytosol]

20. Abc-Type Manganese Permease Complex, EC 3.6.3.35, 3.A.1.15.-, 7.2.2.c
   Mn2+ [extracellular] + H2O [extracellular] + ATP [cytosol] ⇌ Mn2+ [cytosol] + ADP [cytosol] + Phosphate [cytosol] + H+ [cytosol]

21. Nonpolar-Amino-Acid-Transporting Atpase, EC 3.6.3.22
   L-Valine [extracellular] + H2O [extracellular] + ATP [cytosol] → ADP [cytosol] + Phosphate [cytosol] + H+ [cytosol] + L-Valine [cytosol]

22. Nicotinamide Transport
   Nicotinamide [extracellular] ⇌ Nicotinamide [cytosol]

23. nitrite Reductase (Ubiquinole-8, periplasm)
   3 Ubiquinol-8 [extracellular] + H+ [extracellular] + Nitrite [extracellular] → 2 H2O [cytosol] + NH3 [cytosol] + 3 Ubiquinone-8 [cytosol]

24. -
   L-Proline [extracellular] + L-Glutamate [extracellular] ⇌ L-Glutamate [cytosol] + L-Proline [cytosol]

25. Thiamine Transport Via Abc System, EC 7.6.2.p
   Thiamin [extracellular] + H2O [extracellular] + ATP [cytosol] → ADP [cytosol] + Phosphate [cytosol] + H+ [cytosol] + Thiamin [cytosol]

26. Nonpolar-Amino-Acid-Transporting Atpase, EC 3.6.3.22
   L-Tryptophan [extracellular] + H2O [extracellular] + ATP [cytosol] → ADP [cytosol] + Phosphate [cytosol] + L-Tryptophan [cytosol] + H+ [cytosol]

27. ATP phosphohydrolase (polar-amino-acid-importing), EC 3.6.3.21
   H2O [extracellular] + ATP [cytosol] + L-Tyrosine [extracellular] → ADP [cytosol] + Phosphate [cytosol] + H+ [cytosol] + L-Tyrosine [cytosol]

28. Trithionate Reductase
   Trithionate [extracellular] + Ubiquinol-8 [extracellular] ⇌ Sulfite [cytosol] + H2S2O3 [cytosol] + Ubiquinone-8 [cytosol]

29. adenosine transport via diffusion (extracellular to periplasm)
   Adenosine [extracellular] ⇌ Adenosine [cytosol]

30. calcium efflux  via ABC system, EC 3.6.3.-, 3.6.3.8, 7.2.2.h
   H2O [extracellular] + ATP [cytosol] + Ca2+ [extracellular] ⇌ ADP [cytosol] + Phosphate [cytosol] + Ca2+ [cytosol] + H+ [cytosol]

31. Trans-Rxnbwi-115362.Ce.Maizeexp.Asn_Asn
   L-Asparagine [extracellular] ⇌ L-Asparagine [cytosol]

32. Trans-Rxnbwi-115637.Ce.Maizeexp.Thr_Thr
   H+ [extracellular] + L-Threonine [extracellular] ⇌ H+ [cytosol] + L-Threonine [cytosol]

33. Cotransport of L-alanine and H+
   2 L-Alanine [extracellular] + 2 H+ [extracellular] ⇌ 2 L-Alanine [cytosol] + 2 H+ [cytosol]

34. Cotransport of L-glycine and H+
   2 Glycine [extracellular] + 2 H+ [extracellular] ⇌ 2 Glycine [cytosol] + 2 H+ [cytosol]

35. L-Lysine Transport Out Via Proton Antiport Reversible
   L-Lysine [extracellular] + H+ [extracellular] ⇌ L-Lysine [cytosol] + H+ [cytosol]

36. Cotransport of L-serine and H+
   2 L-Serine [extracellular] + 2 H+ [extracellular] ⇌ 2 L-Serine [cytosol] + 2 H+ [cytosol]

37. sodium independent glutamine/arginine exchange
   L-Arginine [extracellular] + L-Glutamine [extracellular] ⇌ L-Arginine [cytosol] + L-Glutamine [cytosol]

38. Cotransport of L-cysteine and H+
   2 H+ [extracellular] + 2 L-Cysteine [extracellular] ⇌ 2 H+ [cytosol] + 2 L-Cysteine [cytosol]

39. L-Isoleucine Transport In Via Sodium Symport
   L-Isoleucine [extracellular] + Na+ [extracellular] ⇌ L-Isoleucine [cytosol] + Na+ [cytosol]

40. Trans-Rxnbwi-115637.Ce.Maizeexp.L-Aspartate_L-Aspartate
   L-Aspartate [extracellular] + H+ [extracellular] ⇌ L-Aspartate [cytosol] + H+ [cytosol]

Subsystem: Transport